A KEGG organism pathway
Organism: Azospirillum sp. TSH58 (Prokaryotes > Bacteria > Alphaproteobacteria > Azospirillum)
Genes are placed on KEGG's reference pathway by orthology. The organism may not use every step.
Only part of this genome's gene assignments is listed here.

Reaction sequence 1:
1) Pyruvate + Thiamin diphosphate => 2-(alpha-Hydroxyethyl)thiamine diphosphate. Pyruvate + Thiamin diphosphate <=> 2-(alpha-Hydroxyethyl)thiamine diphosphate + CO2 (R00014, EC 1.2.4.1). Catalysed by pyruvate dehydrogenase E1 component subunit alpha: pdhA (TSH58p_29875); pyruvate dehydrogenase E1 component subunit beta: TSH58p_29880; pyruvate dehydrogenase E1 component: TSH58p_02120.
2) 2-(alpha-Hydroxyethyl)thiamine diphosphate + Enzyme N6-(lipoyl)lysine <=> [Dihydrolipoyllysine-residue acetyltransferase] S-acetyldihydrolipoyllysine + Thiamin diphosphate (R03270, EC 1.2.4.1). Catalysed by pyruvate dehydrogenase E1 component subunit alpha: pdhA; pyruvate dehydrogenase E1 component subunit beta: TSH58p_29880; pyruvate dehydrogenase E1 component: TSH58p_02120.
3) [Dihydrolipoyllysine-residue acetyltransferase] S-acetyldihydrolipoyllysine <=> Acetyl-CoA + Enzyme N6-(dihydrolipoyl)lysine. Acetyl-CoA + Enzyme N6-(dihydrolipoyl)lysine <=> CoA + [Dihydrolipoyllysine-residue acetyltransferase] S-acetyldihydrolipoyllysine (R02569, EC 2.3.1.12). Catalysed by pyruvate dehydrogenase E2 component (dihydrolipoyllysine-residue acetyltransferase): TSH58p_01415, TSH58p_08215, TSH58p_29885.
  Alternative to steps 1-3: Pyruvate => Acetyl-CoA. Pyruvate + CoA + NAD+ <=> Acetyl-CoA + CO2 + NADH + H+ (R00209, EC 1.2.1.104). Catalysed by pyruvate dehydrogenase E1 component subunit alpha: pdhA; pyruvate dehydrogenase E1 component subunit beta: TSH58p_29880; pyruvate dehydrogenase E1 component: TSH58p_02120; dihydrolipoyl dehydrogenase: TSH58p_13615, lpdA (TSH58p_29890); pyruvate dehydrogenase E2 component (dihydrolipoyllysine-residue acetyltransferase): TSH58p_01415, TSH58p_08215, TSH58p_29885. Alternatively: 2 Reduced ferredoxin + Acetyl-CoA + CO2 + 2 H+ <=> 2 Oxidized ferredoxin + Pyruvate + CoA (R01196, EC 1.2.7.11). Catalysed by 2-oxoglutarate/2-oxoacid ferredoxin oxidoreductase subunit alpha: TSH58p_10510; 2-oxoglutarate/2-oxoacid ferredoxin oxidoreductase subunit beta: TSH58p_10505.
4) Enzyme N6-(dihydrolipoyl)lysine <=> Enzyme N6-(lipoyl)lysine. Enzyme N6-(dihydrolipoyl)lysine + NAD+ <=> Enzyme N6-(lipoyl)lysine + NADH + H+ (R07618, EC 1.8.1.4). Catalysed by dihydrolipoyl dehydrogenase: TSH58p_13615, lpdA.

Reaction sequence 2:
1) Acetyl-CoA <=> Acetyl phosphate. Acetyl-CoA + Orthophosphate <=> CoA + Acetyl phosphate (R00230, EC 2.3.1.8). Catalysed by phosphate acetyltransferase: TSH58p_08400, TSH58p_14140, TSH58p_18990, TSH58p_19675.
2) Acetyl phosphate <=> Acetate. ATP + Acetate <=> ADP + Acetyl phosphate (R00315, EC 2.7.2.1). Catalysed by acetate kinase: TSH58p_08395, TSH58p_14145, TSH58p_18985.

Reaction sequence 3:
1) Phosphoenolpyruvate + CO2 => Oxaloacetate. Orthophosphate + Oxaloacetate <=> H2O + Phosphoenolpyruvate + CO2 (R00345, EC 4.1.1.31). Catalysed by phosphoenolpyruvate carboxylase: TSH58p_18665.
2) Oxaloacetate <=> (S)-Malate. (S)-Malate + NAD+ <=> Oxaloacetate + NADH + H+ (R00342, EC 1.1.1.37). Catalysed by malate dehydrogenase: mdh (TSH58p_09425).

Reaction sequence 4:
1) (S)-Malate <=> Pyruvate + CO2. (S)-Malate + NADP+ <=> Pyruvate + CO2 + NADPH + H+ (R00216, EC 1.1.1.40). Catalysed by malate dehydrogenase (oxaloacetate-decarboxylating)(NADP+): TSH58p_11665, TSH58p_23525.
2) Pyruvate <=> Phosphoenolpyruvate. ATP + Pyruvate + Orthophosphate <=> AMP + Phosphoenolpyruvate + Diphosphate (R00206, EC 2.7.9.1). Catalysed by pyruvate, orthophosphate dikinase: TSH58p_05080, TSH58p_21270.

Further reactions:
  Pyruvate <=> Phosphoenolpyruvate. ATP + Pyruvate + H2O <=> AMP + Phosphoenolpyruvate + Orthophosphate (R00199, EC 2.7.9.2). Catalysed by pyruvate, water dikinase: TSH58p_31310.
  Phosphoenolpyruvate => Pyruvate. ATP + Pyruvate <=> ADP + Phosphoenolpyruvate (R00200, EC 2.7.1.40). Catalysed by pyruvate kinase: pyk (TSH58p_05090), pyk (TSH58p_06235), pyk (TSH58p_19050), pyk (TSH58p_29030).
  Acetyl phosphate => Acetate. Acetyl phosphate + H2O <=> Acetate + Orthophosphate (R00317, EC 3.6.1.7). Catalysed by acylphosphatase: TSH58p_18765.
  Acetyl-CoA + Formate <=> Pyruvate. Acetyl-CoA + Formate <=> CoA + Pyruvate (R00212, EC 2.3.1.54). Catalysed by formate C-acetyltransferase: pflB (TSH58p_19000), pflB (TSH58p_23495).
  Acetate <=> Acetyl adenylate. ATP + Acetate <=> Diphosphate + Acetyl adenylate (R00316, EC 6.2.1.1). Catalysed by acetyl-CoA synthetase: TSH58p_00405, acs (TSH58p_09930), TSH58p_24490.
  Acetyl adenylate <=> Acetyl-CoA. Acetyl adenylate + CoA <=> AMP + Acetyl-CoA (R00236, EC 6.2.1.1). Catalysed by acetyl-CoA synthetase: TSH58p_00405, acs, TSH58p_24490.
  Acetyl-CoA => Acetoacetyl-CoA. 2 Acetyl-CoA <=> CoA + Acetoacetyl-CoA (R00238, EC 2.3.1.9). Catalysed by acetyl-CoA C-acetyltransferase: TSH58p_00455, TSH58p_01025, TSH58p_20405, TSH58p_30215.
  Acetyl-CoA => (R)-2-Hydroxybutane-1,2,4-tricarboxylate. Acetyl-CoA + H2O + 2-Oxoglutarate <=> (R)-2-Hydroxybutane-1,2,4-tricarboxylate + CoA (R00271, EC 2.3.3.14). Catalysed by homocitrate synthase NifV: nifV (TSH58p_07725).
  Acetyl-CoA => (S)-Malate. (S)-Malate + CoA <=> Acetyl-CoA + H2O + Glyoxylate (R00472, EC 2.3.3.9). Catalysed by malate synthase: TSH58p_07790, TSH58p_12885.
  Pyruvate => Acetate. Pyruvate + Ubiquinone + H2O <=> Acetate + Ubiquinol + CO2 (R03145, EC 1.2.5.1). Catalysed by pyruvate dehydrogenase (quinone): TSH58p_19895.
  Acetate <=> Acetyl-CoA. Succinyl-CoA + Acetate <=> Acetyl-CoA + Succinate (R10343, EC 2.8.3.18). Catalysed by succinyl-CoA:acetate CoA-transferase: TSH58p_01785.
  Acetyl-CoA => Malonyl-CoA. ATP + Acetyl-CoA + HCO3- <=> ADP + Orthophosphate + Malonyl-CoA (R00742, EC 6.4.1.2). Catalysed by acetyl-CoA carboxylase, biotin carboxylase subunit: accC (TSH58p_14645); acetyl-CoA carboxylase carboxyl transferase subunit alpha: TSH58p_12895; acetyl-CoA carboxylase carboxyl transferase subunit beta: TSH58p_12300; acetyl-CoA carboxylase biotin carboxyl carrier protein: accB (TSH58p_14640).
  Acetyl-CoA => alpha-Isopropylmalate. alpha-Isopropylmalate + CoA <=> Acetyl-CoA + 3-Methyl-2-oxobutanoic acid + H2O (R01213, EC 2.3.3.13). Catalysed by 2-isopropylmalate synthase: TSH58p_08820, leuA (TSH58p_14495).
  (R)-Lactate => Pyruvate. (R)-Lactate + 2 Ferricytochrome c <=> Pyruvate + 2 Ferrocytochrome c + 2 H+ (R00197, EC 1.1.2.4). Catalysed by D-lactate dehydrogenase (cytochrome): TSH58p_14410.
  Phosphoenolpyruvate => Pyruvate. Nucleoside triphosphate + Pyruvate <=> NDP + Phosphoenolpyruvate (R02320, EC 2.7.1.40). Catalysed by pyruvate kinase: pyk.
  Oxaloacetate <=> Phosphoenolpyruvate. GTP + Oxaloacetate <=> GDP + Phosphoenolpyruvate + CO2 (R00431, EC 4.1.1.32). Catalysed by phosphoenolpyruvate carboxykinase (GTP): TSH58p_26320.
  Oxaloacetate <=> Phosphoenolpyruvate. ITP + Oxaloacetate <=> IDP + Phosphoenolpyruvate + CO2 (R00726, EC 4.1.1.32). Catalysed by phosphoenolpyruvate carboxykinase (GTP): TSH58p_26320.
  (S)-Malate <=> Fumarate. (S)-Malate <=> Fumarate + H2O (R01082, EC 4.2.1.2). Catalysed by fumarate hydratase, class I: TSH58p_04755; fumarate hydratase, class II: fumC (TSH58p_06950).
  (S)-Lactate <=> Pyruvate. (S)-Lactate + NAD+ <=> Pyruvate + NADH + H+ (R00703, EC 1.1.1.27). Catalysed by L-lactate dehydrogenase: TSH58p_11490.
  Acetaldehyde <=> Acetyl-CoA. Acetaldehyde + CoA + NAD+ <=> Acetyl-CoA + NADH + H+ (R00228, EC 1.2.1.10). Catalysed by acetaldehyde dehydrogenase / alcohol dehydrogenase: TSH58p_20000.
  Acetaldehyde <=> Acetate. Acetaldehyde + NAD+ + H2O <=> Acetate + NADH + H+ (R00710, EC 1.2.1.3). Catalysed by aldehyde dehydrogenase (NAD+): TSH58p_21130, TSH58p_31020.
  Ethanol <=> Acetaldehyde. Ethanol + NAD+ <=> Acetaldehyde + NADH + H+ (R00754, EC 1.1.1.1). Catalysed by S-(hydroxymethyl)glutathione dehydrogenase / alcohol dehydrogenase: TSH58p_27700; acetaldehyde dehydrogenase / alcohol dehydrogenase: TSH58p_20000; alcohol dehydrogenase, propanol-preferring: TSH58p_31960.
  (R)-S-Lactoylglutathione => (R)-Lactate. (R)-S-Lactoylglutathione + H2O <=> Glutathione + (R)-Lactate (R01736, EC 3.1.2.6). Catalysed by hydroxyacylglutathione hydrolase: TSH58p_24990, gloB (TSH58p_28765).
  (R)-Lactaldehyde <=> Methylglyoxal. (R)-Lactaldehyde + NAD+ <=> Methylglyoxal + NADH + H+ (R02527, EC 1.1.1.79). Catalysed by glyoxylate/hydroxypyruvate reductase: TSH58p_13445.
  (R)-S-Lactoylglutathione <=> Methylglyoxal. (R)-S-Lactoylglutathione <=> Glutathione + Methylglyoxal (R02530, EC 4.4.1.5). Catalysed by lactoylglutathione lyase: gloA (TSH58p_05700), TSH58p_20850.
  Ethanol <=> Acetaldehyde. Ethanol + 2 Ferricytochrome c <=> 2 Ferrocytochrome c + Acetaldehyde + 2 H+ (R05198, EC 1.1.2.8). Catalysed by alcohol dehydrogenase (cytochrome c): TSH58p_13895, TSH58p_31735.

Name of this pathway: Pyruvate metabolism - Azospirillum sp. TSH58
KEGG pathway azt00620
Class: Metabolism > Carbohydrate metabolism

Modules complete in this genome:
  Phosphate acetyltransferase-acetate kinase pathway, acetyl-CoA => acetate (M00579)
  CAM (Crassulacean acid metabolism), dark (M00168)
  Pyruvate oxidation, pyruvate => acetyl-CoA (M00307)
  CAM (Crassulacean acid metabolism), light (M00169)
